AGORA2 Escherichia coli AD30: Nucleotide sugar metabolism
Organism: Escherichia coli AD30
6 reactions and 12 genes.

reaction | equation | compartment | EC | gene rule | PMID
AGPGT: GTP:alpha-D-glucose-1-phosphate guanylyltransferase | D-Glucose 1-phosphate + GTP + H+ => GDP-glucose + Diphosphate | cytosol | - | WP_000011603.1 or ECAD30_RS13530 | -
DDOGE: CDP-3,6-dideoxy-D-glucose 2-epimerase | CDP-3,6-dideoxy-D-glucose <=> CDP-3,6-dideoxy-D-mannose | cytosol | - | ECAD30_RS14450 or ECAD30_RS05870 | -
G1PAT: ADP:glucose-1-phosphate adenylyltransferase | ADP + D-Glucose 1-phosphate + H+ <=> ADP alpha-D-glucoside(2-) + phosphate | cytosol | - | WP_001090388.1 | -
G1PTT: Glucose-1-Phosphate Thymidylyltransferase | dTTP + D-Glucose 1-phosphate + H+ => dTDP-glucose(2-) + Diphosphate | cytosol | 2.7.7.24 | WP_000857503.1 or ECAD30_RS12575 or ECAD30_RS14410 | -
TDPGDH: DTDPglucose 4, 6-Dehydratase | dTDP-glucose(2-) => dTDP-4-dehydro-6-deoxy-alpha-D-glucose(2-) + H2O | cytosol | 4.2.1.46 | ECAD30_RS14400 or WP_000699414.1 | -
R5PPT: ATP:D-ribose-5-phosphate 1-phosphotransferase | ATP + alpha-D-Ribose 5-phosphate <=> ADP + H+ + D-Ribose 1,5-bisphosphate | cytosol | - | ECAD30_RS09680 or WP_000068077.1 | -

Genes: WP_000011603.1, ECAD30_RS13530, ECAD30_RS14450, ECAD30_RS05870, WP_001090388.1, WP_000857503.1, ECAD30_RS12575, ECAD30_RS14410, ECAD30_RS09680, WP_000068077.1, ECAD30_RS14400, WP_000699414.1